# Thiamine metabolism - Azospirillum sp. TSA2s
KEGG pathway azp00730
Organism: Azospirillum sp. TSA2s (Prokaryotes > Bacteria > Alphaproteobacteria > Azospirillum)
Genes are placed on KEGG's reference pathway by orthology. The organism may not use every step.
Only part of this genome's gene assignments is listed here.
Class: Metabolism > Metabolism of cofactors and vitamins

Thiamine biosynthesis, archaea, AIR (+ NAD+) => TMP/TPP (module M00896, partly present):
Step 1: Glycine + NAD+ => ADP-5-ethyl-4-methylthiazole-2-carboxylate. Reaction R12026.
Step 2: ADP-5-ethyl-4-methylthiazole-2-carboxylate => 2-(2-Carboxy-4-methylthiazol-5-yl)ethyl phosphate. Reaction R10711.
Step 3: New starting compound: Aminoimidazole ribotide => 4-Amino-2-methyl-5-(phosphooxymethyl)pyrimidine. Aminoimidazole ribotide + S-Adenosyl-L-methionine <=> 4-Amino-2-methyl-5-(phosphooxymethyl)pyrimidine + 5'-Deoxyadenosine + L-Methionine + Formate + CO (R03472, EC 4.1.99.17). Catalysed by phosphomethylpyrimidine synthase: thiC (E6C67_30240).
Step 4: 4-Amino-2-methyl-5-(phosphooxymethyl)pyrimidine => 4-Amino-5-hydroxymethyl-2-methylpyrimidine diphosphate. ATP + 4-Amino-2-methyl-5-(phosphooxymethyl)pyrimidine <=> ADP + 4-Amino-5-hydroxymethyl-2-methylpyrimidine diphosphate (R04509, EC 2.7.4.7). Catalysed by hydroxymethylpyrimidine/phosphomethylpyrimidine kinase: thiD (E6C67_07975).
Step 5: 4-Amino-5-hydroxymethyl-2-methylpyrimidine diphosphate + 2-(2-Carboxy-4-methylthiazol-5-yl)ethyl phosphate => Thiamin monophosphate. Reaction R10712.
Step 6: Thiamin monophosphate => Thiamin diphosphate. ATP + Thiamin monophosphate <=> ADP + Thiamin diphosphate (R00617, EC 2.7.4.16). Catalysed by thiamine-monophosphate kinase: thiL (E6C67_32265).

Further reactions:
Glycine => Iminoglycine. Glycine + Oxygen <=> Iminoglycine + Hydrogen peroxide (R07463, EC 1.4.3.19). Catalysed by glycine oxidase: thiO (E6C67_29920).
4-Amino-5-hydroxymethyl-2-methylpyrimidine => 4-Amino-2-methyl-5-(phosphooxymethyl)pyrimidine. ATP + 4-Amino-5-hydroxymethyl-2-methylpyrimidine <=> ADP + 4-Amino-2-methyl-5-(phosphooxymethyl)pyrimidine (R03471, EC 2.7.1.49). Catalysed by hydroxymethylpyrimidine/phosphomethylpyrimidine kinase: thiD.
